One subsystem of iYL1228 (mtefagh/sparseQFCA.jl), a genome-scale metabolic model of Klebsiella pneumoniae subsp. pneumoniae MGH 78578: 11 reactions and 49 genes.
The model file names no subsystems; reactions are grouped by the subsystem or pathway that their identifiers have in BiGG, VMH, KEGG or MetaCyc, so a group may be only a fragment of its pathway.

1. Malate dehydrogenase (menaquinone 8 as acceptor)
   L-Malate + Menaquinone 8 -> Menaquinol 8 + Oxaloacetate  (cytosol)
   Genes: KPN_02629

2. Fumarate reductase
   0.212531 ATP C10H12N5O13P3 [cytosol] + Fumarate [cytosol] + 0.649145 GTP C10H12N5O14P3 [cytosol] + Menaquinol 8 [cytosol] + 43.4325 5-Phospho-alpha-D-ribose 1-diphosphate [cytosol] + 0.649145 Uridine [cytosol] + 43.4325 Xanthine [cytosol] + 14.2576 Xanthine [extracellular space] + 0.212531 D-Xylulose [cytosol] -> 0.212531 ADP C10H12N5O10P2 [cytosol] + 0.649145 GDP C10H12N5O11P2 [cytosol] + 0.861677 H+ [cytosol] + Menaquinone 8 [cytosol] + 43.4325 Diphosphate [cytosol] + Succinate [cytosol] + 0.649145 UMP C9H11N2O9P [cytosol] + 14.2576 Xanthine [periplasm] + 43.4325 Xanthosine 5'-phosphate [cytosol] + 0.212531 D-Xylulose 5-phosphate [cytosol]
   Genes: KPN_04550 and KPN_04551 and KPN_04552 and KPN_04553 and KPN_02519 and KPN_02636 and KPN_00250 and KPN_03928

3. Succinyl-CoA synthetase (ADP-forming), EC 6.2.1.5
   ATP C10H12N5O13P3 + CoA + Succinate <-> ADP C10H12N5O10P2 + Phosphate + Succinyl-CoA  (cytosol)
   Genes: KPN_00734 and KPN_00735

4. Fumarase, EC 4.2.1.2
   0.484064 ATP C10H12N5O13P3 [cytosol] + Fumarate [cytosol] + 2.32595 GTP C10H12N5O14P3 [cytosol] + H2O [cytosol] + 21.7727 5-Phospho-alpha-D-ribose 1-diphosphate [cytosol] + 2.32595 Uridine [cytosol] + 21.7727 Xanthine [cytosol] + 0.82195 Xanthine [extracellular space] + 0.484064 D-Xylulose [cytosol] <-> 0.484064 ADP C10H12N5O10P2 [cytosol] + 2.32595 GDP C10H12N5O11P2 [cytosol] + 2.81001 H+ [cytosol] + L-Malate [cytosol] + 21.7727 Diphosphate [cytosol] + 2.32595 UMP C9H11N2O9P [cytosol] + 0.82195 Xanthine [periplasm] + 21.7727 Xanthosine 5'-phosphate [cytosol] + 0.484064 D-Xylulose 5-phosphate [cytosol]
   Genes: KPN_01517 and KPN_02519 and KPN_02636 and KPN_00250 and KPN_03928

5. Malate dehydrogenase, EC 1.1.1.299, 1.1.1.37
   L-Malate + NAD+ <-> H+ + NADH + Oxaloacetate  (cytosol)
   Genes: KPN_03644

6. Citrate synthase, EC 2.3.3.1, 2.3.3.16, 2.3.3.3
   0.704281 2-Oxobutanoate [cytosol] + 193.508 C'-(3-Indolyl)-glycerol 3-phosphate [cytosol] + 0.3533 3-Methyl-2-oxobutanoate [cytosol] + 0.0735063 L-alanine-D-glutamate-meso-2,6-diaminoheptanedioate [cytosol] + Acetyl-CoA [cytosol] + 0.569836 2-Oxoglutarate [cytosol] + 0.923137 L-Alanine [cytosol] + 15.7703 ATP C10H12N5O13P3 [cytosol] + 22.6043 D-Glucose [cytosol] + 23.9363 GTP C10H12N5O14P3 [cytosol] + 49.7907 H2O [cytosol] + 3725.64 H+ [periplasm] + 0.704281 Hydroxy ethyl Thiamin diphosphate [cytosol] + Oxaloacetate [cytosol] + 2.73959e-12 5-Phospho-alpha-D-ribose 1-diphosphate [cytosol] + 0.0735063 UDP-N-acetylmuramate [cytosol] + 31.7791 UDP-N-acetylmuramoyl-L-alanyl-D-gamma-glutamyl-meso-2,6-diaminopimelate-D-alanine [cytosol] + 25.7042 Uridine [cytosol] + 42.1039 Uridine [extracellular space] + 5.72761 L-Valine [periplasm] + 1.5099e-14 Xanthine [extracellular space] + 3657.69 Xanthine [periplasm] + 250.507 L-Xylulose 5-phosphate [cytosol] + 45.4338 D-Xylose [cytosol] + 10.525 D-Xylose [extracellular space] + 3.47461 D-Xylose [periplasm] + 64.0556 Zinc [cytosol] -> 0.704281 (S)-2-Aceto-2-hydroxybutanoate [cytosol] + 15.7703 ADP C10H12N5O10P2 [cytosol] + 31.7791 D-Alanine [cytosol] + Citrate [cytosol] + CoA [cytosol] + 22.6043 D-Fructose [cytosol] + 193.508 Glyceraldehyde 3-phosphate [cytosol] + 23.9363 GDP C10H12N5O11P2 [cytosol] + 0.569836 L-Glutamate [cytosol] + 3766.34 H+ [cytosol] + 193.508 Indole [cytosol] + 15.3172 Phosphate [cytosol] + 2.73959e-12 Diphosphate [cytosol] + 0.923137 Pyruvate [cytosol] + 1.76791 D-Ribose [cytosol] + 250.507 L-Ribulose 5-phosphate [cytosol] + 0.704281 Thiamine diphosphate [cytosol] + 31.8526 UDP-N-acetylmuramoyl-L-alanyl-D-gamma-glutamyl-meso-2,6-diaminopimelate [cytosol] + 23.9363 UMP C9H11N2O9P [cytosol] + 1.76791 Uracil [cytosol] + 42.1039 Uridine [periplasm] + 5.49154 L-Valine [cytosol] + 0.58937 L-Valine [extracellular space] + 3657.69 Xanthine [cytosol] + 1.77636e-15 Xanthosine 5'-phosphate [cytosol] + 0.453089 D-Xylulose 5-phosphate [cytosol] + 58.9804 D-Xylulose [cytosol] + 64.0556 Zinc [periplasm]
   Genes: KPN_00727 and KPN_01253 and KPN_01254 and KPN_04627 and KPN_02306 and KPN_02821 and KPN_01912 and KPN_02519 and KPN_03396 and KPN_00363 and KPN_04269 and KPN_03816 and KPN_03817 and KPN_03818 and KPN_03819 and KPN_03822 and KPN_02636 and KPN_03936 and KPN_04590 and KPN_04013 and KPN_02636 and KPN_00250 and KPN_03929 and KPN_03929 and KPN_03928 and KPN_03930 and KPN_03931 and KPN_03932 and KPN_02872 and KPN_02636 and KPN_03835 and KPN_04222 and KPN_04267 and KPN_04268

7. Aconitase (half-reaction A, Citrate hydro-lyase), EC 4.2.1.3
   5.14221e-14 2-Oxobutanoate [cytosol] + 55.0828 C'-(3-Indolyl)-glycerol 3-phosphate [cytosol] + 6.17885 3-Methyl-2-oxobutanoate [cytosol] + 6.55237 L-alanine-D-glutamate-meso-2,6-diaminoheptanedioate [cytosol] + 0.0151953 2-Oxoglutarate [cytosol] + 6.19405 L-Alanine [cytosol] + 27.0494 ATP C10H12N5O13P3 [cytosol] + Citrate [cytosol] + 40.6549 D-Glucose [cytosol] + 14.3535 GTP C10H12N5O14P3 [cytosol] + 484.324 H2O [cytosol] + 3681.88 H+ [periplasm] + 5.14221e-14 Hydroxy ethyl Thiamin diphosphate [cytosol] + 10.1705 5-Phospho-alpha-D-ribose 1-diphosphate [cytosol] + 6.55237 UDP-N-acetylmuramate [cytosol] + 464.608 UDP-N-acetylmuramoyl-L-alanyl-D-gamma-glutamyl-meso-2,6-diaminopimelate-D-alanine [cytosol] + 0.627653 Uracil [cytosol] + 7.96577 Uridine [cytosol] + 10.3879 Uridine [extracellular space] + 3.84101 L-Valine [periplasm] + 13.457 Xanthine [extracellular space] + 3640.18 Xanthine [periplasm] + 8.7295 L-Xylulose 5-phosphate [cytosol] + 173.556 D-Xylose [cytosol] + 94.2449 D-Xylose [extracellular space] + 21.1562 Zinc [cytosol] <-> 5.14221e-14 (S)-2-Aceto-2-hydroxybutanoate [cytosol] + 27.0494 ADP C10H12N5O10P2 [cytosol] + 464.608 D-Alanine [cytosol] + 40.6549 D-Fructose [cytosol] + 55.0828 Glyceraldehyde 3-phosphate [cytosol] + 14.3535 GDP C10H12N5O11P2 [cytosol] + 0.0151953 L-Glutamate [cytosol] + 3723.29 H+ [cytosol] + Isocitrate [cytosol] + 55.0828 Indole [cytosol] + 26.2686 Phosphate [cytosol] + 10.1705 Diphosphate [cytosol] + 6.19405 Pyruvate [cytosol] + 1.42109e-14 D-Ribose [cytosol] + 8.7295 L-Ribulose 5-phosphate [cytosol] + 5.14221e-14 Thiamine diphosphate [cytosol] + 471.16 UDP-N-acetylmuramoyl-L-alanyl-D-gamma-glutamyl-meso-2,6-diaminopimelate [cytosol] + 14.9812 UMP C9H11N2O9P [cytosol] + 4.00017 Uridine [periplasm] + 7.74869 L-Valine [cytosol] + 2.27118 L-Valine [extracellular space] + 3644.09 Xanthine [cytosol] + 9.54282 Xanthosine 5'-phosphate [cytosol] + 0.780768 D-Xylulose 5-phosphate [cytosol] + 75.3925 D-Xylose [periplasm] + 191.628 D-Xylulose [cytosol] + 21.1562 Zinc [periplasm]
   Genes: KPN_01272 and KPN_01272 and KPN_01253 and KPN_01254 and KPN_04627 and KPN_02306 and KPN_02821 and KPN_01912 and KPN_02519 and KPN_03396 and KPN_00363 and KPN_04269 and KPN_03816 and KPN_03817 and KPN_03818 and KPN_03819 and KPN_03822 and KPN_02636 and KPN_03936 and KPN_04590 and KPN_04013 and KPN_02636 and KPN_00250 and KPN_03929 and KPN_03929 and KPN_03928 and KPN_03930 and KPN_03931 and KPN_03932 and KPN_02872 and KPN_02636 and KPN_03835 and KPN_04222 and KPN_04267 and KPN_04268

8. Isocitrate dehydrogenase (NADP), EC 1.1.1.42
   Isocitrate + NADP+ <-> 2-Oxoglutarate + CO2 + NADPH  (cytosol)
   Genes: KPN_01144

9. Citrate lyase, EC 4.1.3.6
   1.77763 2-Oxobutanoate [cytosol] + 255.032 C'-(3-Indolyl)-glycerol 3-phosphate [cytosol] + 4.6131 L-alanine-D-glutamate-meso-2,6-diaminoheptanedioate [cytosol] + 3.21897 2-Oxoglutarate [cytosol] + 1.61626 L-Alanine [cytosol] + 67.0238 ATP C10H12N5O13P3 [cytosol] + Citrate [cytosol] + 78.1874 D-Glucose [cytosol] + 19.8227 GTP C10H12N5O14P3 [cytosol] + 427.828 H2O [cytosol] + 85.3729 H+ [periplasm] + 1.77763 Hydroxy ethyl Thiamin diphosphate [cytosol] + 18.0351 5-Phospho-alpha-D-ribose 1-diphosphate [cytosol] + 4.6131 UDP-N-acetylmuramate [cytosol] + 365.278 UDP-N-acetylmuramoyl-L-alanyl-D-gamma-glutamyl-meso-2,6-diaminopimelate-D-alanine [cytosol] + 1.62279 Uracil [cytosol] + 69.0265 Uridine [extracellular space] + 39.0945 L-Valine [periplasm] + 2.66944 Xanthine [cytosol] + 25.8734 Xanthine [extracellular space] + 22.134 L-Xylulose 5-phosphate [cytosol] + 131.667 D-Xylose [cytosol] + 40.9772 D-Xylose [extracellular space] + 31.1186 Zinc [cytosol] -> 1.77763 (S)-2-Aceto-2-hydroxybutanoate [cytosol] + 1.6027 3-Methyl-2-oxobutanoate [cytosol] + Acetate [cytosol] + 67.0238 ADP C10H12N5O10P2 [cytosol] + 365.278 D-Alanine [cytosol] + 78.1874 D-Fructose [cytosol] + 255.032 Glyceraldehyde 3-phosphate [cytosol] + 19.8227 GDP C10H12N5O11P2 [cytosol] + 3.21897 L-Glutamate [cytosol] + 172.219 H+ [cytosol] + 255.032 Indole [cytosol] + Oxaloacetate [cytosol] + 65.7233 Phosphate [cytosol] + 18.0351 Diphosphate [cytosol] + 1.61626 Pyruvate [cytosol] + 1.44 D-Ribose [cytosol] + 22.134 L-Ribulose 5-phosphate [cytosol] + 1.77763 Thiamine diphosphate [cytosol] + 369.891 UDP-N-acetylmuramoyl-L-alanyl-D-gamma-glutamyl-meso-2,6-diaminopimelate [cytosol] + 22.8855 UMP C9H11N2O9P [cytosol] + 47.6934 Uridine [cytosol] + 0.0703193 Uridine [periplasm] + 30.8779 L-Valine [cytosol] + 6.61384 L-Valine [extracellular space] + 13.5706 Xanthine [periplasm] + 14.9723 Xanthosine 5'-phosphate [cytosol] + 1.30043 D-Xylulose 5-phosphate [cytosol] + 39.3522 D-Xylose [periplasm] + 131.992 D-Xylulose [cytosol] + 31.1186 Zinc [periplasm]
   Genes: KPN_00035 and KPN_00036 and KPN_00037 and KPN_00056 and KPN_01253 and KPN_01254 and KPN_04627 and KPN_02306 and KPN_02821 and KPN_01912 and KPN_02519 and KPN_03396 and KPN_00363 and KPN_04269 and KPN_03816 and KPN_03817 and KPN_03818 and KPN_03819 and KPN_03822 and KPN_02636 and KPN_03936 and KPN_04590 and KPN_04013 and KPN_02636 and KPN_00250 and KPN_03929 and KPN_03929 and KPN_03928 and KPN_03930 and KPN_03931 and KPN_03932 and KPN_02872 and KPN_02636 and KPN_03835 and KPN_04222 and KPN_04267 and KPN_04268

10. 2-Oxogluterate dehydrogenase, EC 1.2.1.52, 1.2.4.2, 1.8.1.4
   0.917664 2-Oxobutanoate [cytosol] + 194.532 C'-(3-Indolyl)-glycerol 3-phosphate [cytosol] + 21.746 L-alanine-D-glutamate-meso-2,6-diaminoheptanedioate [cytosol] + 6.93651 2-Oxoglutarate [cytosol] + 2.17834 L-Alanine [cytosol] + 68.7206 ATP C10H12N5O13P3 [cytosol] + CoA [cytosol] + 8.79025 D-Glucose [cytosol] + 27.5956 GTP C10H12N5O14P3 [cytosol] + 190.166 H2O [cytosol] + 67.7825 H+ [periplasm] + 0.917664 Hydroxy ethyl Thiamin diphosphate [cytosol] + NAD+ [cytosol] + 34.4535 5-Phospho-alpha-D-ribose 1-diphosphate [cytosol] + 21.746 UDP-N-acetylmuramate [cytosol] + 143.923 UDP-N-acetylmuramoyl-L-alanyl-D-gamma-glutamyl-meso-2,6-diaminopimelate-D-alanine [cytosol] + 4.10117 Uracil [cytosol] + 7.26767 Uridine [extracellular space] + 41.0838 Uridine [periplasm] + 13.3797 L-Valine [periplasm] + 26.0309 Xanthine [cytosol] + 4.18251 Xanthine [extracellular space] + 6.68586 L-Xylulose 5-phosphate [cytosol] + 56.0983 D-Xylose [cytosol] + 193.672 D-Xylose [extracellular space] + 46.9553 Zinc [cytosol] -> 0.917664 (S)-2-Aceto-2-hydroxybutanoate [cytosol] + 3.75816 3-Methyl-2-oxobutanoate [cytosol] + 68.7206 ADP C10H12N5O10P2 [cytosol] + 143.923 D-Alanine [cytosol] + CO2 [cytosol] + 8.79025 D-Fructose [cytosol] + 194.532 Glyceraldehyde 3-phosphate [cytosol] + 27.5956 GDP C10H12N5O11P2 [cytosol] + 5.93651 L-Glutamate [cytosol] + 164.099 H+ [cytosol] + 194.532 Indole [cytosol] + NADH [cytosol] + 66.9161 Phosphate [cytosol] + 34.4535 Diphosphate [cytosol] + 2.17834 Pyruvate [cytosol] + 1.07313 D-Ribose [cytosol] + 6.68586 L-Ribulose 5-phosphate [cytosol] + Succinyl-CoA [cytosol] + 0.917664 Thiamine diphosphate [cytosol] + 165.669 UDP-N-acetylmuramoyl-L-alanyl-D-gamma-glutamyl-meso-2,6-diaminopimelate [cytosol] + 32.7699 UMP C9H11N2O9P [cytosol] + 19.6827 Uridine [cytosol] + 7.30421 L-Valine [cytosol] + 2.31732 L-Valine [extracellular space] + 0.934225 Xanthine [periplasm] + 29.2792 Xanthosine 5'-phosphate [cytosol] + 1.80452 D-Xylulose 5-phosphate [cytosol] + 190.337 D-Xylose [periplasm] + 57.6289 D-Xylulose [cytosol] + 46.9553 Zinc [periplasm]
   Genes: KPN_00120 and KPN_00732 and KPN_00733 and KPN_01253 and KPN_01254 and KPN_04627 and KPN_02306 and KPN_02821 and KPN_01912 and KPN_02519 and KPN_03396 and KPN_00363 and KPN_04269 and KPN_03816 and KPN_03817 and KPN_03818 and KPN_03819 and KPN_03822 and KPN_02636 and KPN_03936 and KPN_04590 and KPN_04013 and KPN_02636 and KPN_00250 and KPN_03929 and KPN_03929 and KPN_03928 and KPN_03930 and KPN_03931 and KPN_03932 and KPN_02872 and KPN_02636 and KPN_03835 and KPN_04222 and KPN_04267 and KPN_04268

11. Malate dehydrogenase (ubiquinone 8 as acceptor)
   L-Malate + Ubiquinone-8 -> Oxaloacetate + Ubiquinol-8  (cytosol)
   Genes: KPN_02629

Subsystem: Citric Acid Cycle